Glyoxylate and dicarboxylate metabolism in an organism or community that the file does not name
Subsystem of iPN730_etac (itsamit/Lachancea-kluyveri), a genome-scale metabolic model of an organism or community that the file does not name. It holds 3 reactions and 3 genes.
The model file names no subsystems; reactions are grouped by the subsystem or pathway that their identifiers have in BiGG, VMH, KEGG or MetaCyc, so a group may be only a fragment of its pathway.

1. catalase (rxn00006_c0), EC 1.11.1.21, 1.11.1.6
   2 H2O2 => 2 H2O + O2  (cytosol)
   Genes: PCCGCIGL_04798

2. Isocitrate lyase (rxn00336_c0), EC 4.1.3.1
   Isocitrate => Glyoxalate + Succinate  (cytosol)
   Genes: PCCGCIGL_04976

3. catalase A peroxisomal (rxn00006_z6), EC 1.11.1.21, 1.11.1.6
   2 H2O2 => 2 H2O + O2  (peroxisome)
   Genes: PCCGCIGL_07391

Genes: PCCGCIGL_04798, PCCGCIGL_04976, PCCGCIGL_07391